Pathway: Metabolic pathways - Xanthomonas citri subsp. citri 306 (part 6 of 8)
KEGG pathway xac01100
Organism: Xanthomonas citri subsp. citri 306 (Prokaryotes > Bacteria > other Gammaproteobacteria > Xanthomonas)
Derived from the reference map by orthology, which does not show that the pathway is active here.

## Further reactions
L-Glutamate <=> L-Glutamine. L-Glutamine + H2O <=> L-Glutamate + Ammonia (R00256, EC 6.3.5.5). Catalysed by carbamoyl-phosphate synthase large subunit: carB; carbamoyl-phosphate synthase small subunit: carA.
2-Oxoglutaramate <=> 2-Oxoglutarate. 2-Oxoglutaramate + H2O <=> 2-Oxoglutarate + Ammonia (R00269, EC 3.5.1.3). Catalysed by omega-amidase: XAC2321.
2-Oxoglutarate <=> L-Glutamate. 2 L-Glutamate + NADP+ <=> L-Glutamine + 2-Oxoglutarate + NADPH + H+ (R00114, EC 1.4.1.13). Catalysed by glutamate synthase (NADPH) large chain: gltB; glutamate synthase (NADPH) small chain: gltD.
L-Glutamate <=> (S)-1-Pyrroline-5-carboxylate. (S)-1-Pyrroline-5-carboxylate + NAD+ + 2 H2O <=> L-Glutamate + NADH + H+ (R00707, EC 1.2.1.88). Catalysed by RHH-type transcriptional regulator, proline utilization regulon repressor / proline dehydrogenase / delta 1-pyrroline-5-carboxylate dehydrogenase: putA.
2-Oxoglutarate <=> L-Glutamate. L-Glutamate + NAD+ + H2O <=> 2-Oxoglutarate + Ammonia + NADH + H+ (R00243, EC 1.4.1.2). Catalysed by glutamate dehydrogenase: XAC2496.
Glyoxylate <=> Glycolate. Glycolate + NADP+ <=> Glyoxylate + NADPH + H+ (R00465, EC 1.1.1.79). Catalysed by glyoxylate/hydroxypyruvate/2-ketogluconate reductase: XAC2724.
L-erythro-4-Hydroxyglutamate <=> L-1-Pyrroline-3-hydroxy-5-carboxylate. L-1-Pyrroline-3-hydroxy-5-carboxylate + NAD+ + 2 H2O <=> L-erythro-4-Hydroxyglutamate + NADH + H+ (R04444, EC 1.2.1.88). Catalysed by RHH-type transcriptional regulator, proline utilization regulon repressor / proline dehydrogenase / delta 1-pyrroline-5-carboxylate dehydrogenase: putA.
L-erythro-4-Hydroxyglutamate <=> L-1-Pyrroline-3-hydroxy-5-carboxylate. L-1-Pyrroline-3-hydroxy-5-carboxylate + NADP+ + 2 H2O <=> L-erythro-4-Hydroxyglutamate + NADPH + H+ (R04445, EC 1.2.1.88). Catalysed by RHH-type transcriptional regulator, proline utilization regulon repressor / proline dehydrogenase / delta 1-pyrroline-5-carboxylate dehydrogenase: putA.
L-erythro-4-Hydroxyglutamate <=> L-4-Hydroxyglutamate semialdehyde. L-erythro-4-Hydroxyglutamate + NADH + H+ <=> L-4-Hydroxyglutamate semialdehyde + NAD+ + H2O (R05051, EC 1.2.1.88). Catalysed by RHH-type transcriptional regulator, proline utilization regulon repressor / proline dehydrogenase / delta 1-pyrroline-5-carboxylate dehydrogenase: putA.
Pyridoxine <=> Pyridoxine phosphate. ATP + Pyridoxine <=> ADP + Pyridoxine phosphate (R01909, EC 2.7.1.35). Catalysed by pyridoxine kinase: pdxY (XAC1524).
Glycine <=> L-2-Amino-3-oxobutanoic acid. Acetyl-CoA + Glycine <=> CoA + L-2-Amino-3-oxobutanoic acid (R00371, EC 2.3.1.29). Catalysed by glycine C-acetyltransferase: kbl (XAC1016).
Glycine <=> L-Threonine. L-Threonine <=> Glycine + Acetaldehyde (R00751, EC 4.1.2.48). Catalysed by threonine aldolase: XAC0477.
L-Threonine <=> L-2-Amino-3-oxobutanoic acid. L-Threonine + NAD+ <=> L-2-Amino-3-oxobutanoic acid + NADH + H+ (R01465, EC 1.1.1.103). Catalysed by threonine 3-dehydrogenase: tdh (XAC1022).
Pyruvate <=> (S)-Lactate. (S)-Lactate + 2 Ferricytochrome c <=> Pyruvate + 2 Ferrocytochrome c + 2 H+ (R00196, EC 1.1.2.3). Catalysed by L-lactate dehydrogenase (cytochrome): lctD (XAC0133).
Acetate <=> Acetyl adenylate. ATP + Acetate <=> Diphosphate + Acetyl adenylate (R00316, EC 6.2.1.1). Catalysed by acetyl-CoA synthetase: acs.
Acetyl adenylate <=> Acetyl-CoA. Acetyl adenylate + CoA <=> AMP + Acetyl-CoA (R00236, EC 6.2.1.1). Catalysed by acetyl-CoA synthetase: acs.
Acetaldehyde <=> Acetate. Acetaldehyde + NAD+ + H2O <=> Acetate + NADH + H+ (R00710, EC 1.2.1.3). Catalysed by aldehyde dehydrogenase (NAD+): badH, alkH.
Acetaldehyde <=> Acetate. Acetaldehyde + NADP+ + H2O <=> Acetate + NADPH + H+ (R00711, EC 1.2.1.-). Catalysed by aldehyde dehydrogenase: aldA (XAC0129).
Acetyl phosphate <=> Acetate. Acetyl phosphate + H2O <=> Acetate + Orthophosphate (R00317, EC 3.6.1.7). Catalysed by acylphosphatase: acyP (XAC0939).
Pyruvate <=> Acetyl-CoA. Pyruvate + CoA + NAD+ <=> Acetyl-CoA + CO2 + NADH + H+ (R00209, EC 1.2.1.104). Catalysed by pyruvate dehydrogenase E1 component: aceE (XAC0576); dihydrolipoyl dehydrogenase: ldp, lpdA; pyruvate dehydrogenase E2 component (dihydrolipoyllysine-residue acetyltransferase): phdB (XAC3661).
Pyruvate <=> L-Cysteine. L-Cysteine + H2O <=> Hydrogen sulfide + Pyruvate + Ammonia (R00782, EC 4.4.1.1). Catalysed by cystathionine gamma-lyase: metB.
L-Cystine <=> Thiocysteine. L-Cystine + H2O <=> Pyruvate + Ammonia + Thiocysteine (R02408, EC 4.4.1.1). Catalysed by cystathionine gamma-lyase: metB.
D-Alanine <=> D-Alanyl-D-alanine. ATP + 2 D-Alanine <=> ADP + Orthophosphate + D-Alanyl-D-alanine (R01150, EC 6.3.2.4). Catalysed by D-alanine-D-alanine ligase: ddlB (XAC0781).
Pyruvate <=> Mercaptopyruvate. Mercaptopyruvate + Thioredoxin <=> Hydrogen sulfide + Pyruvate + Thioredoxin disulfide (R03105, EC 2.8.1.2). Catalysed by thiosulfate/3-mercaptopyruvate sulfurtransferase: sseA (XAC1587).
L-Cysteine <=> D-Cysteine (R00903, EC 5.1.1.10). Catalysed by amino-acid racemase: ygeA.
Pyruvate <=> Acetate. Pyruvate + Ubiquinone + H2O <=> Acetate + Ubiquinol + CO2 (R03145, EC 1.2.5.1). Catalysed by pyruvate dehydrogenase (quinone): poxB (XAC0224).
Phosphoenolpyruvate <=> Pyruvate. Nucleoside triphosphate + Pyruvate <=> NDP + Phosphoenolpyruvate (R02320, EC 2.7.1.40). Catalysed by pyruvate kinase: pykA.
2-Oxoglutarate <=> Succinyl-CoA. 2-Oxoglutarate + CoA + NAD+ <=> Succinyl-CoA + CO2 + NADH + H+ (R08549, EC 1.2.1.105). Catalysed by 2-oxoglutarate dehydrogenase E1 component: odhA; dihydrolipoyl dehydrogenase: ldp, lpdA; 2-oxoglutarate dehydrogenase E2 component (dihydrolipoamide succinyltransferase): sucB.
L-Glutamine <=> D-Glutamine (R00579, EC 5.1.1.10). Catalysed by amino-acid racemase: ygeA.
5'-Methylthioadenosine <=> 5'-S-Methyl-5'-thioinosine. 5'-Methylthioadenosine + H2O <=> 5'-S-Methyl-5'-thioinosine + Ammonia (R09660, EC 3.5.4.31). Catalysed by 5-methylthioadenosine/S-adenosylhomocysteine deaminase: XAC2378.
5'-S-Methyl-5'-thioinosine <=> S-Methyl-5-thio-D-ribose 1-phosphate. 5'-S-Methyl-5'-thioinosine + Orthophosphate <=> Hypoxanthine + S-Methyl-5-thio-D-ribose 1-phosphate (R09668, EC 2.4.2.44). Catalysed by 5'-methylthioinosine phosphorylase: deoD (XAC1336).
Succinate semialdehyde <=> 2,4-Dihydroxyhept-2-enedioate. Succinate semialdehyde + Pyruvate <=> 2,4-Dihydroxyhept-2-enedioate (R01647, EC 4.1.2.52). Catalysed by 4-hydroxy-2-oxoheptanedioate aldolase: mphE (XAC3175).
2-Methylprop-2-enoyl-CoA <=> (S)-3-Hydroxyisobutyryl-CoA. 2-Methylprop-2-enoyl-CoA + H2O <=> (S)-3-Hydroxyisobutyryl-CoA (R04224, EC 4.2.1.17). Catalysed by 3-hydroxyacyl-CoA dehydrogenase / enoyl-CoA hydratase / 3-hydroxybutyryl-CoA epimerase: fadB.
(S)-3-Hydroxyisobutyrate <=> (S)-Methylmalonate semialdehyde. (S)-3-Hydroxyisobutyrate + NAD+ <=> (S)-Methylmalonate semialdehyde + NADH + H+ (R05066, EC 1.1.1.31). Catalysed by 3-hydroxyisobutyrate dehydrogenase: mmsB (XAC1316), XAC2277.
(S)-Methylmalonate semialdehyde <=> Propanoyl-CoA. (S)-Methylmalonate semialdehyde + CoA + NAD+ <=> Propanoyl-CoA + CO2 + NADH + H+ (R00935, EC 1.2.1.27). Catalysed by malonate-semialdehyde dehydrogenase (acetylating) / methylmalonate-semialdehyde dehydrogenase: mmsA.
(S)-Methylmalonate semialdehyde <=> Methylmalonate. (S)-Methylmalonate semialdehyde + NAD+ + H2O <=> Methylmalonate + NADH + H+ (R03869, EC 1.2.1.3). Catalysed by aldehyde dehydrogenase (NAD+): badH, alkH.
(S)-Methylmalonate semialdehyde <=> L-3-Aminoisobutanoate. L-Alanine + (S)-Methylmalonate semialdehyde <=> Pyruvate + L-3-Aminoisobutanoate (R04187, EC 2.6.1.18). Catalysed by beta-alanine--pyruvate transaminase: XAC2489.
2-Methylpropanoyl-CoA <=> [Dihydrolipoyllysine-residue (2-methylpropanoyl)transferase] S-(2-methylpropanoyl)dihydrolipoyllysine. 2-Methylpropanoyl-CoA + Enzyme N6-(dihydrolipoyl)lysine <=> CoA + [Dihydrolipoyllysine-residue (2-methylpropanoyl)transferase] S-(2-methylpropanoyl)dihydrolipoyllysine (R02662, EC 2.3.1.168). Catalysed by 2-oxoisovalerate dehydrogenase E2 component (dihydrolipoyl transacylase): pdhB.
(9Z,12Z,15Z)-Octadecatrienoic acid <=> Phosphatidylcholine. Phosphatidylcholine + H2O <=> 1-Acyl-sn-glycero-3-phosphocholine + (9Z,12Z,15Z)-Octadecatrienoic acid (R07859, EC 3.1.1.4). Catalysed by phospholipase A1/A2: XAC1463.
(9Z,12Z,15Z)-Octadecatrienoic acid <=> Phosphatidylcholine. Phosphatidylcholine + H2O <=> 2-Acyl-sn-glycero-3-phosphocholine + (9Z,12Z,15Z)-Octadecatrienoic acid (R07860, EC 3.1.1.32). Catalysed by phospholipase A1/A2: XAC1463.
D-Phenylalanine <=> Phenylpyruvate. D-Phenylalanine + H2O + Quinone <=> Phenylpyruvate + Ammonia + Hydroquinone (R01374, EC 1.4.5.1). Catalysed by D-amino-acid dehydrogenase: dadA (XAC2751), dadA (XAC3688).
Phenylpyruvate <=> 2-Hydroxyphenylacetate. Phenylpyruvate + Oxygen <=> 2-Hydroxyphenylacetate + CO2 (R01372, EC 1.13.11.27). Catalysed by 4-hydroxyphenylpyruvate dioxygenase: XAC0452.
2-Phenylacetamide <=> Phenylacetic acid. 2-Phenylacetamide + H2O <=> Phenylacetic acid + Ammonia (R02540, EC 3.5.1.4). Catalysed by amidase: gatAX (XAC1002).
3-Fumarylpyruvate <=> Fumarate + Pyruvate. 3-Fumarylpyruvate + H2O <=> Fumarate + Pyruvate (R01085, EC 3.7.1.20). Catalysed by fumarylpyruvate hydrolase: XAC3307.
L-Phenylalanine <=> 2-Phenylacetamide. L-Phenylalanine + Oxygen <=> 2-Phenylacetamide + CO2 (R00698, EC 1.11.1.21). Catalysed by catalase-peroxidase: katG (XAC1301).
L-Phenylalanine <=> L-Tyrosine. Tetrahydrobiopterin + L-Phenylalanine + Oxygen <=> Dihydrobiopterin + L-Tyrosine + H2O (R01795, EC 1.14.16.1). Catalysed by phenylalanine-4-hydroxylase: pah (XAC0174).
Mandelonitrile <=> Prunasin. Prunasin + H2O <=> Mandelonitrile + D-Glucose (R02558, EC 3.2.1.21). Catalysed by beta-glucosidase: bglS (XAC1448), celD (XAC1793), XAC3076, bglX (XAC3869), XAC4231.
Prunasin <=> Amygdalin. Prunasin + D-Glucose <=> Amygdalin + H2O (R02985, EC 3.2.1.21). Catalysed by beta-glucosidase: bglS, celD, XAC3076, bglX, XAC4231.
Quercetin <=> Isoquercitrin. Isoquercitrin + H2O <=> Quercetin + beta-D-Glucose (R13065, EC 3.2.1.21). Catalysed by beta-glucosidase: bglS, celD, XAC3076, bglX, XAC4231.
Feruloyl-CoA <=> 4-Hydroxy-3-methoxyphenyl-beta-hydroxypropanoyl-CoA. Feruloyl-CoA + H2O <=> 4-Hydroxy-3-methoxyphenyl-beta-hydroxypropanoyl-CoA (R05772, EC 4.1.2.61). Catalysed by feruloyl-CoA hydratase/lyase: fadB.
4-Hydroxy-3-methoxyphenyl-beta-hydroxypropanoyl-CoA <=> 4-Hydroxy-3-methoxy-benzaldehyde. 4-Hydroxy-3-methoxyphenyl-beta-hydroxypropanoyl-CoA <=> 4-Hydroxy-3-methoxy-benzaldehyde + Acetyl-CoA (R05773, EC 4.1.2.61). Catalysed by feruloyl-CoA hydratase/lyase: fadB.
4-Coumaryl alcohol <=> p-Hydroxyphenyl lignin (R04007, EC 1.11.1.21). Catalysed by catalase-peroxidase: katG.
Coniferyl alcohol <=> Guaiacyl lignin (R02596, EC 1.11.1.21). Catalysed by catalase-peroxidase: katG.
Sinapyl alcohol <=> Syringyl lignin (R03919, EC 1.11.1.21). Catalysed by catalase-peroxidase: katG.
Itaconate <=> Itaconyl-CoA. ATP + Itaconate + CoA <=> ADP + Orthophosphate + Itaconyl-CoA (R02404, EC 6.2.1.5). Catalysed by succinyl-CoA synthetase alpha subunit: sucD; succinyl-CoA synthetase beta subunit: sucC.
D-Fructose 6-phosphate <=> D-Fructose 1,6-bisphosphate. Diphosphate + D-Fructose 6-phosphate <=> Orthophosphate + D-Fructose 1,6-bisphosphate (R00764, EC 2.7.1.90). Catalysed by ATP-dependent phosphofructokinase / diphosphate-dependent phosphofructokinase: pfkA.
GTP <=> GMP. GTP + H2O <=> GMP + Diphosphate (R00426, EC 3.6.1.9). Catalysed by nucleoside triphosphate diphosphatase: XAC3065.
GTP <=> Guanosine 3'-diphosphate 5'-triphosphate. ATP + GTP <=> AMP + Guanosine 3'-diphosphate 5'-triphosphate (R00429, EC 2.7.6.5). Catalysed by GTP pyrophosphokinase: relA (XAC3113); GTP diphosphokinase / guanosine-3',5'-bis(diphosphate) 3'-diphosphatase: spoT (XAC3393).
Guanosine 3'-diphosphate 5'-triphosphate <=> Guanosine 3',5'-bis(diphosphate). Guanosine 3'-diphosphate 5'-triphosphate + H2O <=> Guanosine 3',5'-bis(diphosphate) + Orthophosphate (R03409, EC 3.6.1.11, 3.6.1.40). Catalysed by exopolyphosphatase / guanosine-5'-triphosphate,3'-diphosphate pyrophosphatase: ppx (XAC1039).
Guanosine 3',5'-bis(diphosphate) <=> GDP. Guanosine 3',5'-bis(diphosphate) + H2O <=> GDP + Diphosphate (R00336, EC 3.1.7.2). Catalysed by GTP diphosphokinase / guanosine-3',5'-bis(diphosphate) 3'-diphosphatase: spoT.
GDP <=> GTP. GTP + Pyruvate <=> GDP + Phosphoenolpyruvate (R00430, EC 2.7.1.40). Catalysed by pyruvate kinase: pykA.
GTP <=> 3',5'-Cyclic GMP. GTP <=> 3',5'-Cyclic GMP + Diphosphate (R00434, EC 4.6.1.1). Catalysed by adenylate cyclase: XAC1330.
Guanine <=> GMP. GMP + Diphosphate <=> Guanine + 5-Phospho-alpha-D-ribose 1-diphosphate (R01229, EC 2.4.2.8). Catalysed by hypoxanthine phosphoribosyltransferase: hpt (XAC1335).
Xanthine <=> Xanthosine 5'-phosphate. Xanthosine 5'-phosphate + Diphosphate <=> Xanthine + 5-Phospho-alpha-D-ribose 1-diphosphate (R02142, EC 2.4.2.8). Catalysed by hypoxanthine phosphoribosyltransferase: hpt.
Xanthosine 5'-phosphate <=> Xanthosine. Xanthosine 5'-phosphate + H2O <=> Xanthosine + Orthophosphate (R02719, EC 3.1.3.5). Catalysed by 5'-nucleotidase: XAC1596; 5'/3'-nucleotidase: surE.
dGTP <=> dGMP. dGTP + H2O <=> dGMP + Diphosphate (R01855, EC 3.6.1.-). Catalysed by XTP/dITP diphosphohydrolase: XAC3399.
Deoxyguanosine <=> dGMP. dGMP + H2O <=> Deoxyguanosine + Orthophosphate (R01968, EC 3.1.3.5). Catalysed by 5'-nucleotidase: XAC1596; 5'/3'-nucleotidase: surE.
Dihydrofolate <=> Folate. Dihydrofolate + NAD+ <=> Folate + NADH + H+ (R02235, EC 1.5.1.3). Catalysed by dihydrofolate reductase: folA.
Folate <=> Tetrahydrofolate. Tetrahydrofolate + 2 NAD+ <=> Folate + 2 NADH + 2 H+ (R00937, EC 1.5.1.3). Catalysed by dihydrofolate reductase: folA.
Tetrahydrofolate <=> 10-Formyltetrahydrofolate. 10-Formyltetrahydrofolate + H2O <=> Formate + Tetrahydrofolate (R00944, EC 3.5.1.10). Catalysed by formyltetrahydrofolate deformylase: purU (XAC0324).
Folinic acid <=> 5,10-Methenyltetrahydrofolate. ATP + Folinic acid + H+ <=> ADP + Orthophosphate + 5,10-Methenyltetrahydrofolate (R02301, EC 6.3.3.2). Catalysed by 5-formyltetrahydrofolate cyclo-ligase: XAC3409.
Tetrahydrofolate <=> 10-Formyltetrahydrofolate. L-Methionyl-tRNA + 10-Formyltetrahydrofolate <=> Tetrahydrofolate + N-Formylmethionyl-tRNA (R03940, EC 2.1.2.9). Catalysed by methionyl-tRNA formyltransferase: fmt (XAC3800).
Tetrahydrofolate <=> 5,10-Methenyltetrahydrofolate. 5'-Phosphoribosylglycinamide + 5,10-Methenyltetrahydrofolate + H2O <=> 5'-Phosphoribosyl-N-formylglycinamide + Tetrahydrofolate (R04326, EC 2.1.2.2). Catalysed by phosphoribosylglycinamide formyltransferase 1: purN.
Folate <=> Tetrahydrofolate. Tetrahydrofolate + 2 NADP+ <=> Folate + 2 NADPH + 2 H+ (R00940, EC 1.5.1.3). Catalysed by dihydrofolate reductase: folA.
Dihydrofolate <=> Folate. Dihydrofolate + NADP+ <=> Folate + NADPH + H+ (R02236, EC 1.5.1.3). Catalysed by dihydrofolate reductase: folA.
Thiosulfate <=> Sulfite. Thiosulfate + Cyanide ion <=> Sulfite + Thiocyanate (R01931, EC 2.8.1.1). Catalysed by thiosulfate/3-mercaptopyruvate sulfurtransferase: sseA.
P1,P4-Bis(5'-adenosyl)tetraphosphate <=> ADP. P1,P4-Bis(5'-adenosyl)tetraphosphate + H2O <=> 2 ADP (R00125, EC 3.6.1.41). Catalysed by bis(5'-nucleosyl)-tetraphosphatase (symmetrical): apaH (XAC0861).
AMP <=> Adenine. AMP + H2O <=> Adenine + D-Ribose 5-phosphate (R00182, EC 3.2.2.4). Catalysed by pyrimidine/purine-5'-nucleotide nucleosidase: XAC2671.
AMP <=> Adenosine. ATP + Adenosine <=> ADP + AMP (R00185, EC 2.7.1.20). Catalysed by adenosine kinase: XAC0655.
Adenosine <=> Adenine. Adenosine + Orthophosphate <=> Adenine + alpha-D-Ribose 1-phosphate (R01561, EC 2.4.2.1). Catalysed by purine-nucleoside/S-methyl-5'-thioadenosine phosphorylase / adenosine deaminase: XAC3216.
AMP <=> Adenine. AMP + Diphosphate <=> Adenine + 5-Phospho-alpha-D-ribose 1-diphosphate (R00190, EC 2.4.2.7). Catalysed by adenine phosphoribosyltransferase: apt (XAC2391).
ATP <=> AMP. ATP + H2O <=> AMP + Diphosphate (R00087, EC 3.6.1.9). Catalysed by nucleoside triphosphate diphosphatase: XAC3065.
ATP <=> 3',5'-Cyclic AMP. ATP <=> 3',5'-Cyclic AMP + Diphosphate (R00089, EC 4.6.1.1). Catalysed by adenylate cyclase: XAC1330.
dATP <=> dADP. dATP + Pyruvate <=> dADP + Phosphoenolpyruvate (R01138, EC 2.7.1.40). Catalysed by pyruvate kinase: pykA.
dADP <=> dAMP. ATP + dAMP <=> ADP + dADP (R01547, EC 2.7.4.3). Catalysed by adenylate kinase: adk.
dAMP <=> Deoxyadenosine. dAMP + H2O <=> Deoxyadenosine + Orthophosphate (R02088, EC 3.1.3.5). Catalysed by 5'-nucleotidase: XAC1596; 5'/3'-nucleotidase: surE.
Deoxyadenosine <=> Deoxyinosine. Deoxyadenosine + H2O <=> Deoxyinosine + Ammonia (R02556, EC 3.5.4.4). Catalysed by adenosine deaminase: add.
Methanesulfonic acid <=> Sulfite. Methanesulfonic acid + Reduced FMN + Oxygen <=> FMN + Sulfite + H2O + Formaldehyde (R10206, EC 1.14.14.34, 1.14.14.5). Catalysed by FMN reductase: sflA (XAC0334), slfA (XAC0851); alkanesulfonate monooxygenase: ssuD (XAC0850).
L-Methionine <=> L-Methionine S-oxide. L-Methionine + Thioredoxin disulfide + H2O <=> L-Methionine S-oxide + Thioredoxin (R02025, EC 1.8.4.14). Catalysed by L-methionine (R)-S-oxide reductase: XAC3617.
Cob(I)yrinate a,c diamide <=> Adenosyl cobyrinate a,c diamide. Cob(I)yrinate a,c diamide + ATP <=> Adenosyl cobyrinate a,c diamide + Triphosphate (R05220, EC 2.5.1.17). Catalysed by cob(I)alamin adenosyltransferase: XAC0870; cob(I)alamin adenosyltransferase: btuR.
1-(5'-Phosphoribosyl)-5-amino-4-imidazolecarboxamide <=> 5-Amino-4-imidazolecarboxyamide. 1-(5'-Phosphoribosyl)-5-amino-4-imidazolecarboxamide + Diphosphate <=> 5-Amino-4-imidazolecarboxyamide + 5-Phospho-alpha-D-ribose 1-diphosphate (R04378, EC 2.4.2.7). Catalysed by adenine phosphoribosyltransferase: apt.
IMP <=> Hypoxanthine. IMP + Diphosphate <=> Hypoxanthine + 5-Phospho-alpha-D-ribose 1-diphosphate (R01132, EC 2.4.2.8). Catalysed by hypoxanthine phosphoribosyltransferase: hpt.
Dimethylallyl diphosphate <=> tRNA containing 6-isopentenyladenosine. Dimethylallyl diphosphate + tRNA adenine <=> Diphosphate + tRNA containing 6-isopentenyladenosine (R01122, EC 2.5.1.75). Catalysed by tRNA dimethylallyltransferase: miaA (XAC1734).
3-Methyl-2-oxobutanoic acid <=> L-Valine. L-Valine + Pyruvate <=> 3-Methyl-2-oxobutanoic acid + L-Alanine (R01215, EC 2.6.1.66). Catalysed by alanine-synthesizing transaminase: aspC.
3-Methyl-2-oxobutanoic acid <=> L-Valine. L-Valine + H2O + NAD+ <=> 3-Methyl-2-oxobutanoic acid + Ammonia + NADH + H+ (R01434, EC 1.4.1.9). Catalysed by leucine dehydrogenase: leu (XAC1350).
3-Methyl-2-oxobutanoic acid <=> [Dihydrolipoyllysine-residue (2-methylpropanoyl)transferase] S-(2-methylpropanoyl)dihydrolipoyllysine. 3-Methyl-2-oxobutanoic acid + Enzyme N6-(lipoyl)lysine <=> [Dihydrolipoyllysine-residue (2-methylpropanoyl)transferase] S-(2-methylpropanoyl)dihydrolipoyllysine + CO2 (R01701, EC 1.2.4.4). Catalysed by 2-oxoisovalerate dehydrogenase E1 component subunit alpha: pdhA; 2-oxoisovalerate dehydrogenase E1 component subunit beta: pdhB.
2-Oxobutanoate <=> 2-(alpha-Hydroxypropyl)thiamine diphosphate. 2-Oxobutanoate + Thiamin diphosphate <=> 2-(alpha-Hydroxypropyl)thiamine diphosphate + CO2 (R10996, EC 1.2.4.4). Catalysed by 2-oxoisovalerate dehydrogenase E1 component subunit alpha: pdhA; 2-oxoisovalerate dehydrogenase E1 component subunit beta: pdhB.
2-(alpha-Hydroxypropyl)thiamine diphosphate <=> Enzyme N6-(S-propyldihydrolipoyl)lysine. 2-(alpha-Hydroxypropyl)thiamine diphosphate + Enzyme N6-(lipoyl)lysine <=> Enzyme N6-(S-propyldihydrolipoyl)lysine + Thiamin diphosphate (R10997, EC 1.2.4.4). Catalysed by 2-oxoisovalerate dehydrogenase E1 component subunit alpha: pdhA; 2-oxoisovalerate dehydrogenase E1 component subunit beta: pdhB.
(S)-3-Methyl-2-oxopentanoic acid <=> L-Isoleucine. L-Isoleucine + NAD+ + H2O <=> (S)-3-Methyl-2-oxopentanoic acid + Ammonia + NADH + H+ (R02196, EC 1.4.1.9). Catalysed by leucine dehydrogenase: leu.
(S)-3-Methyl-2-oxopentanoic acid <=> [Dihydrolipoyllysine-residue (2-methylpropanoyl)transferase] S-(2-methylbutanoyl)dihydrolipoyllysine. (S)-3-Methyl-2-oxopentanoic acid + Enzyme N6-(lipoyl)lysine <=> [Dihydrolipoyllysine-residue (2-methylpropanoyl)transferase] S-(2-methylbutanoyl)dihydrolipoyllysine + CO2 (R04225, EC 1.2.4.4). Catalysed by 2-oxoisovalerate dehydrogenase E1 component subunit alpha: pdhA; 2-oxoisovalerate dehydrogenase E1 component subunit beta: pdhB.
(S)-2-Methylbutanoyl-CoA <=> [Dihydrolipoyllysine-residue (2-methylpropanoyl)transferase] S-(2-methylbutanoyl)dihydrolipoyllysine. (S)-2-Methylbutanoyl-CoA + Enzyme N6-(dihydrolipoyl)lysine <=> CoA + [Dihydrolipoyllysine-residue (2-methylpropanoyl)transferase] S-(2-methylbutanoyl)dihydrolipoyllysine (R03174, EC 2.3.1.168). Catalysed by 2-oxoisovalerate dehydrogenase E2 component (dihydrolipoyl transacylase): pdhB.
alpha-D-Glucose <=> D-Fructose (R00878, EC 5.3.1.5). Catalysed by xylose isomerase: xylA (XAC1776), xylA (XAC4225).
D-Fructose <=> D-Fructose 6-phosphate. ATP + D-Fructose <=> ADP + D-Fructose 6-phosphate (R00760, EC 2.7.1.4). Catalysed by fructokinase: scrK (XAC1557).
D-Fructose 1-phosphate <=> Glycerone phosphate. D-Fructose 1-phosphate <=> Glycerone phosphate + D-Glyceraldehyde (R02568, EC 4.1.2.13). Catalysed by fructose-bisphosphate aldolase, class I: XAC3344.
D-Fructose 1-phosphate <=> D-Fructose 1,6-bisphosphate. ATP + D-Fructose 1-phosphate <=> ADP + D-Fructose 1,6-bisphosphate (R13203, EC 2.7.1.56). Catalysed by 1-phosphofructokinase: fruK (XAC2502).
D-Mannose <=> D-Mannose 6-phosphate. Protein N(pi)-phospho-L-histidine + D-Mannose <=> Protein histidine + D-Mannose 6-phosphate (R02630, EC 2.7.1.191). Catalysed by mannose PTS system EIIA component: XAC2977.
D-Fructose <=> D-Fructose 1-phosphate. Protein N(pi)-phospho-L-histidine + D-Fructose <=> Protein histidine + D-Fructose 1-phosphate (R03232, EC 2.7.1.202). Catalysed by fructose PTS system EIIA component: fruB (XAC2501); fructose PTS system EIIB component: fruA (XAC2503).
alpha-D-Glucose <=> beta-D-Glucose (R01602, EC 5.1.3.3). Catalysed by aldose 1-epimerase: galM.
beta-D-Glucose <=> beta-D-Glucose 6-phosphate. ATP + beta-D-Glucose <=> ADP + beta-D-Glucose 6-phosphate (R01600, EC 2.7.1.2). Catalysed by glucokinase: glk.
CTP <=> CMP. CTP + H2O <=> CMP + Diphosphate (R00515, EC 3.6.1.9, 3.6.1.-). Catalysed by nucleoside triphosphate diphosphatase: XAC3065; nucleoside triphosphate pyrophosphatase: XAC2771.
CMP <=> Cytosine. CMP + H2O <=> Cytosine + D-Ribose 5-phosphate (R00510, EC 3.2.2.10). Catalysed by pyrimidine/purine-5'-nucleotide nucleosidase: XAC2671.
CMP <=> Cytidine. CMP + H2O <=> Cytidine + Orthophosphate (R00511, EC 3.1.3.5). Catalysed by 5'-nucleotidase: XAC1596; 5'/3'-nucleotidase: surE.
Uracil <=> Cytosine. Cytosine + H2O <=> Uracil + Ammonia (R00974, EC 3.5.4.1). Catalysed by cytosine/creatinine deaminase: codA (XAC0639).
CDP <=> CMP. ATP + CMP <=> ADP + CDP (R00512, EC 2.7.4.25). Catalysed by CMP/dCMP kinase: cmk (XAC2299).
dCTP <=> dUTP. dCTP + H2O <=> dUTP + Ammonia (R02325, EC 3.5.4.13). Catalysed by dCTP deaminase: dcd (XAC2740).
dUDP <=> dUMP. ATP + dUMP <=> ADP + dUDP (R02098, EC 2.7.4.9). Catalysed by dTMP kinase: tmk.
L-Serine <=> D-Serine (R00589, EC 5.1.1.10). Catalysed by amino-acid racemase: ygeA.
L-Serine <=> Dehydroalanine. L-Serine <=> Dehydroalanine + H2O (R00590, EC 4.3.1.17). Catalysed by L-serine dehydratase: sdaA.
L-Serine <=> L-Cysteine. L-Serine + Hydrogen sulfide <=> L-Cysteine + H2O (R00891, EC 4.2.1.22). Catalysed by cystathionine beta-synthase: cysB.
L-Serine <=> 5,10-Methylenetetrahydromethanopterin. L-Serine + 5,6,7,8-Tetrahydromethanopterin <=> 5,10-Methylenetetrahydromethanopterin + Glycine + H2O (R09099, EC 2.1.2.1). Catalysed by glycine hydroxymethyltransferase: glyA.
N-Acetyl-D-glucosamine <=> N-Acetyl-alpha-D-glucosamine 1-phosphate. N-Acetyl-D-glucosamine + ATP <=> N-Acetyl-alpha-D-glucosamine 1-phosphate + ADP (R08968, EC 2.7.1.162, 2.7.1.-). Catalysed by N-acetylmuramate 1-kinase: XAC2954.
Chitobiose <=> N-Acetyl-D-glucosamine. Chitobiose + H2O <=> 2 N-Acetyl-D-glucosamine (R00022, EC 3.2.1.52). Catalysed by beta-N-acetylhexosaminidase: nagZ (XAC1334); hexosaminidase: nahA.
Uroporphyrinogen I <=> Coproporphyrinogen I. Uroporphyrinogen I <=> Coproporphyrinogen I + 4 CO2 (R04972, EC 4.1.1.37). Catalysed by uroporphyrinogen decarboxylase: hemE.
Heme <=> Heme O. Heme + H2O + trans,trans-Farnesyl diphosphate <=> Heme O + Diphosphate (R07411, EC 2.5.1.141). Catalysed by heme o synthase: coxD (XAC3879).
Heme O <=> Heme A. Heme O + H2O + 2 Acceptor <=> Heme A + 2 Reduced acceptor (R07412, EC 1.17.99.9). Catalysed by heme a synthase: XAC3880.
L-Proline <=> Hydroxyproline. L-Proline + 2-Oxoglutarate + Oxygen <=> Hydroxyproline + Succinate + CO2 (R01252, EC 1.14.11.2). Catalysed by prolyl 4-hydroxylase: XAC0691.
Hydroxyproline <=> L-1-Pyrroline-3-hydroxy-5-carboxylate. Hydroxyproline + NAD+ <=> L-1-Pyrroline-3-hydroxy-5-carboxylate + NADH + H+ (R03291, EC 1.5.1.2). Catalysed by pyrroline-5-carboxylate reductase: proC.
Hydroxyproline <=> L-1-Pyrroline-3-hydroxy-5-carboxylate. Hydroxyproline + NADP+ <=> L-1-Pyrroline-3-hydroxy-5-carboxylate + NADPH + H+ (R03293, EC 1.5.1.2). Catalysed by pyrroline-5-carboxylate reductase: proC.
L-Proline <=> D-Proline (R01255, EC 5.1.1.4). Catalysed by proline racemase: XAC2231.
alpha-D-Ribose 1-phosphate <=> D-Ribose 5-phosphate (R01057, EC 5.4.2.2). Catalysed by phosphomannomutase / phosphoglucomutase: xanA, algC.
UMP <=> UTP. UTP + H2O <=> UMP + Diphosphate (R00662, EC 3.6.1.9, 3.6.1.-). Catalysed by nucleoside triphosphate diphosphatase: XAC3065; nucleoside triphosphate pyrophosphatase: XAC2771; UTP pyrophosphatase: XAC1352.
UMP <=> Uridine. UMP + H2O <=> Uridine + Orthophosphate (R00963, EC 3.1.3.5). Catalysed by 5'-nucleotidase: XAC1596; 5'/3'-nucleotidase: surE.
UMP <=> Uracil. UMP + Diphosphate <=> Uracil + 5-Phospho-alpha-D-ribose 1-diphosphate (R00966, EC 2.4.2.9). Catalysed by uracil phosphoribosyltransferase: upp (XAC2521).
UMP <=> Uracil. UMP + H2O <=> Uracil + D-Ribose 5-phosphate (R12955, EC 3.2.2.10). Catalysed by pyrimidine/purine-5'-nucleotide nucleosidase: XAC2671.
Riboflavin <=> FMN. FMN + H2O <=> Riboflavin + Orthophosphate (R00548, EC 3.1.3.102, 3.1.3.2). Catalysed by 4-phytase / acid phosphatase: appA (XAC0557), appA (XAC0812), appA (XAC4132); acid phosphatase (class A): phoC (XAC4369); FMN hydrolase / 5-amino-6-(5-phospho-D-ribitylamino)uracil phosphatase: XAC3986.
Thiamin diphosphate <=> Thiamin monophosphate. Thiamin diphosphate + H2O <=> Thiamin monophosphate + Orthophosphate (R00615, EC 3.6.1.-). Catalysed by ribosome biogenesis GTPase / thiamine phosphate phosphatase: XAC3493.
Thiamin diphosphate <=> Thiamin triphosphate. Thiamin diphosphate + ADP <=> Thiamin triphosphate + AMP (R11319, EC 2.7.4.3). Catalysed by adenylate kinase: adk.
1-Phosphatidyl-D-myo-inositol <=> Inositol 1-phosphate. 1-Phosphatidyl-D-myo-inositol + H2O <=> Inositol 1-phosphate + 1,2-Diacyl-sn-glycerol (R03332, EC 3.1.4.3). Catalysed by phospholipase C: XAC1024, plcN (XAC3160).
Inositol 1-phosphate <=> myo-Inositol. Inositol 1-phosphate + H2O <=> myo-Inositol + Orthophosphate (R01185, EC 3.1.3.25). Catalysed by myo-inositol-1(or 4)-monophosphatase: suhB.
Menaquinone <=> Menaquinol. Menaquinone + H+ + NADH <=> Menaquinol + NAD+ (R02964, EC 1.6.5.2). Catalysed by NAD(P)H dehydrogenase (quinone): XAC0088, XAC2229; NAD(P)H dehydrogenase (quinone): XAC0936, wrbA (XAC3709); NAD(P)H dehydrogenase (quinone): XAC0339.
4-Hydroxybenzoate <=> 4-Hydroxybenzaldehyde. 4-Hydroxybenzaldehyde + NAD+ + H2O <=> 4-Hydroxybenzoate + NADH + H+ (R01293, EC 1.2.1.28). Catalysed by benzaldehyde dehydrogenase (NAD): xylC.
3,4-Dihydroxybenzoate <=> 4-Carboxy-2-hydroxymuconate semialdehyde. 3,4-Dihydroxybenzoate + Oxygen <=> 4-Carboxy-2-hydroxymuconate semialdehyde (R01632, EC 1.13.11.8). Catalysed by protocatechuate 4,5-dioxygenase, beta chain: pcaH (XAC0367).
4-Hydroxybenzoate <=> 3,4-Dihydroxybenzoate. 4-Hydroxybenzoate + Oxygen + NADPH + H+ <=> 3,4-Dihydroxybenzoate + NADP+ + H2O (R01298, EC 1.14.13.2). Catalysed by p-hydroxybenzoate 3-monooxygenase: pobA (XAC0356).
2-Polyprenyl-6-methoxyphenol <=> 2-Polyprenyl-6-methoxy-1,4-benzoquinone. 2-Polyprenyl-6-methoxyphenol + Oxygen <=> 2-Polyprenyl-6-methoxy-1,4-benzoquinone + H2O (R08773, EC 1.14.13.-). Catalysed by 2-octaprenyl-6-methoxyphenol hydroxylase: ubiH.
2-Polyprenyl-6-methoxy-1,4-benzoquinone <=> 2-Polyprenyl-3-methyl-6-methoxy-1,4-benzoquinone. 2-Polyprenyl-6-methoxy-1,4-benzoquinone + S-Adenosyl-L-methionine <=> 2-Polyprenyl-3-methyl-6-methoxy-1,4-benzoquinone + S-Adenosyl-L-homocysteine (R08774). Catalysed by demethylmenaquinone methyltransferase / 2-methoxy-6-polyprenyl-1,4-benzoquinol methylase: ubiE.
2-Polyprenyl-3-methyl-6-methoxy-1,4-benzoquinone <=> 2-Polyprenyl-3-methyl-5-hydroxy-6-methoxy-1,4-benzoquinone. 2-Polyprenyl-3-methyl-6-methoxy-1,4-benzoquinone + Reduced acceptor + Oxygen <=> 2-Polyprenyl-3-methyl-5-hydroxy-6-methoxy-1,4-benzoquinone + Acceptor + H2O (R08775, EC 1.14.13.-). Catalysed by 3-demethoxyubiquinol 3-hydroxylase: visC; 3-demethoxyubiquinol 3-hydroxylase: XAC0486.
